Amino sugar and nucleotide sugar metabolism in an organism or community that the file does not name
Subsystem of HOT1A3_annotate_genome_nogap_model_SEED_model (wosnat/HOT1A3-model), a genome-scale metabolic model of an organism or community that the file does not name. It holds 11 reactions and 12 genes.
The model file names no subsystems; reactions are grouped by the subsystem or pathway that their identifiers have in BiGG, VMH, KEGG or MetaCyc, so a group may be only a fragment of its pathway.

reaction | equation | compartment | EC | gene rule | PMID
CDPglucose 4,6-hydro-lyase | CDP-glucose → H2O + CDP-4-dehydro-6-deoxy-D-glucose | cytosol_0 | 4.2.1.45 | ACZ81_RS04170 | -
N acetylmuramate 6 phosphate hydro lyase N acetyl D glucosamine 6 phosphate forming | H2O + MurNAc 6-phosphate ⇌ H+ + D-Lactate + N-Acetyl-D-glucosamine 6-phosphate | cytosol_0 | 4.2.1.126 | ACZ81_RS02420 | -
N-Acetyl-D-glucosamine-6-phosphate amidohydrolase | H2O + N-Acetyl-D-glucosamine 6-phosphate ⇌ Acetate + D-Glucosamine phosphate | cytosol_0 | 3.5.1.25 | ACZ81_RS14480 or ACZ81_RS04195 | -
D glucosamine 6 phosphate aminohydrolase ketol isomerizing | H2O + D-Glucosamine phosphate → NH3 + D-fructose-6-phosphate | cytosol_0 | 3.5.99.6 | ACZ81_RS14485 | -
D-Glucosamine 1-phosphate 1,6-phosphomutase | D-Glucosamine1-phosphate ⇌ D-Glucosamine phosphate | cytosol_0 | 5.4.2.10 | ACZ81_RS09390 | -
UDP-N-acetylmuramate:NADP+ oxidoreductase | NADP + UDP-MurNAc ⇌ NADPH + H+ + UDP-N-acetylglucosamine enolpyruvate | cytosol_0 | 1.1.1.158, 1.3.1.98 | ACZ81_RS16970 | -
Acetyl-CoA:D-glucosamine-1-phosphate N-acetyltransferase | Acetyl-CoA + D-Glucosamine1-phosphate → CoA + H+ + N-Acetyl-D-glucosamine1-phosphate | cytosol_0 | 2.3.1.157 | ACZ81_RS18860 | -
UTP:N-acetyl-alpha-D-glucosamine-1-phosphate uridylyltransferase | UTP + N-Acetyl-D-glucosamine1-phosphate → PPi + UDP-N-acetylglucosamine | cytosol_0 | 2.7.7.23 | ACZ81_RS08230 or ACZ81_RS18860 | -
UDP-N-acetyl-D-glucosamine 4-epimerase | UDP-N-acetylglucosamine ⇌ UDP-N-acetyl-D-galactosamine | cytosol_0 | 5.1.3.2, 5.1.3.7 | ACZ81_RS04670 | -
Phosphoenolpyruvate UDP N acetyl D glucosamine 1 carboxyvinyl transferase | UDP-N-acetylglucosamine + Phosphoenolpyruvate → Phosphate + UDP-N-acetylglucosamine enolpyruvate | cytosol_0 | 2.5.1.7 | ACZ81_RS03795 | -
ATP:D-galacturonate 1-phosphotransferase | ATP + D-Galacturonate → ADP + H+ + D-Galacturonate 1-phosphate | cytosol_0 | 2.7.1.44 | ACZ81_RS16760 | -

Genes: ACZ81_RS04170, ACZ81_RS04670, ACZ81_RS14480, ACZ81_RS04195, ACZ81_RS02420, ACZ81_RS14485, ACZ81_RS16970, ACZ81_RS03795, ACZ81_RS18860, ACZ81_RS16760, ACZ81_RS09390, ACZ81_RS08230